One subsystem of agita_genomic (mishakula-group/Dechloromonas_agitata_GSM), a genome-scale metabolic model of an organism or community that the file does not name: 61 reactions and 5 genes.

1. ATP:L-aspartate 4-phosphotransferase, EC 2.7.2.4
   ATP-c0 + L-Aspartate-c0 ⇌ ADP-c0 + 4-Phospho-L-aspartate-c0  (cytosol)
   Genes: NZ_KI912532_1_2392400_2393596

2. L-Aspartate-4-semialdehyde:NADP+ oxidoreductase (phosphorylating), EC 1.2.1.11
   Phosphate-c0 + NADP-c0 + L-Aspartate4-semialdehyde-c0 ⇌ H+-c0 + NADPH-c0 + 4-Phospho-L-aspartate-c0  (cytosol)
   Genes: NZ_KI912532_1_103716_102592

3. 3-Hydroxyisopentyl-CoA hydro-lyase, EC 4.2.1.17
   3-Hydroxyisovaleryl-CoA-c0 ⇌ H2O-c0 + H+-c0 + Dimethylacryloyl-CoA-c0  (cytosol)
   Genes: NZ_KI912532_1_2270378_2272243

4. 3-methylcrotonyl-CoA:acetyl-CoA C-acyltransferase, EC 2.3.1.16
   CoA-c0 + 5-Methyl-3-oxo-4-hexenoyl-CoA ⇌ H+-c0 + Acetyl-CoA-c0 + Dimethylacryloyl-CoA-c0  (cytosol)
   Genes: NZ_KI912532_1_2268105_2269373

5. acetyl-CoA:propanoyl-CoA 2-C-acetyltransferase, EC 2.3.1.16
   Acetyl-CoA-c0 + Propionyl-CoA-c0 ⇌ CoA-c0 + 2-Methylacetoacetyl-CoA-c0  (cytosol)
   Genes: NZ_KI912532_1_2268105_2269373

6. Succinyl-CoA:acetyl-CoA C-acyltransferase, EC 2.3.1.16
   CoA-c0 + 3-Oxoadipyl-CoA-c0 → Acetyl-CoA-c0 + Succinyl-CoA-c0  (cytosol)
   Genes: NZ_KI912532_1_2268105_2269373

7. butanoyl-CoA:acetyl-CoA C-butanoyltransferase, EC 2.3.1.16
   Acetyl-CoA-c0 + Butyryl-CoA-c0 ⇌ CoA-c0 + 3-Oxohexanoyl-CoA-c0  (cytosol)
   Genes: NZ_KI912532_1_2268105_2269373

8. (S)-hydroxyhexanoyl-CoA:NAD+ oxidoreductase, EC 1.1.1.35
   NAD-c0 + (S)-Hydroxyhexanoyl-CoA-c0 ⇌ H+-c0 + NADH-c0 + 3-Oxohexanoyl-CoA-c0  (cytosol)
   Genes: NZ_KI912532_1_2270363_2272231

9. (S)-3-Hydroxyhexadecanoyl-CoA:NAD+ oxidoreductase, EC 1.1.1.35
   NAD-c0 + (S)-3-Hydroxyhexadecanoyl-CoA-c0 ⇌ H+-c0 + NADH-c0 + 3-Oxopalmitoyl-CoA-c0  (cytosol)
   Genes: NZ_KI912532_1_2270363_2272231

10. myristoyl-CoA:acetylCoA C-myristoyltransferase, EC 2.3.1.16
   Acetyl-CoA-c0 + Myristoyl-CoA-c0 ⇌ CoA-c0 + 3-Oxopalmitoyl-CoA-c0  (cytosol)
   Genes: NZ_KI912532_1_2268105_2269373

11. Octanoyl-CoA:acetyl-CoA C-acyltransferase, EC 2.3.1.16
   Acetyl-CoA-c0 + Octanoyl-CoA-c0 ⇌ CoA-c0 + 3-Oxodecanoyl-CoA-c0  (cytosol)
   Genes: NZ_KI912532_1_2268105_2269373

12. (S)-hydroxydecanoyl-CoA:NAD+ oxidoreductase, EC 1.1.1.35
   NAD-c0 + (S)-Hydroxydecanoyl-CoA-c0 ⇌ H+-c0 + NADH-c0 + 3-Oxodecanoyl-CoA-c0  (cytosol)
   Genes: NZ_KI912532_1_2270363_2272231

13. (S)-3-hydroxydodecanoyl-CoA:NAD+ oxidoreductase, EC 1.1.1.35
   NAD-c0 + (S)-3-Hydroxydodecanoyl-CoA-c0 ⇌ H+-c0 + NADH-c0 + 3-Oxododecanoyl-CoA-c0  (cytosol)
   Genes: NZ_KI912532_1_2270363_2272231

14. Decanoyl-CoA:acetyl-CoA C-acyltransferase, EC 2.3.1.16
   Acetyl-CoA-c0 + Decanoyl-CoA-c0 ⇌ CoA-c0 + 3-Oxododecanoyl-CoA-c0  (cytosol)
   Genes: NZ_KI912532_1_2268105_2269373

15. Hexanoyl-CoA:acetyl-CoA C-acyltransferase, EC 2.3.1.16
   Acetyl-CoA-c0 + Hexanoyl-CoA ⇌ CoA-c0 + 3-Oxooctanoyl-CoA-c0  (cytosol)
   Genes: NZ_KI912532_1_2268105_2269373

16. (S)-hydroxyoctanoyl-CoA:NAD+ oxidoreductase, EC 1.1.1.35
   NAD-c0 + (S)-Hydroxyoctanoyl-CoA-c0 ⇌ H+-c0 + NADH-c0 + 3-Oxooctanoyl-CoA-c0  (cytosol)
   Genes: NZ_KI912532_1_2270363_2272231

17. 3alpha,7alpha,24-trihydroxy-5beta-cholestanoyl-CoA:NAD+ oxidoreductase, EC 1.1.1.35
   NAD-c0 + 3alpha,7alpha,24-Trihydroxy-5beta-cholestanoyl-CoA ⇌ H+-c0 + NADH-c0 + 3alpha,7alpha-Dihydroxy-5beta-24-oxocholestanoyl-CoA  (cytosol)
   Genes: NZ_KI912532_1_2270363_2272231

18. 3alpha,7alpha,12alpha,24-tetrahydroxy-5beta-cholestanoyl-CoA:NAD+ oxidoreductase, EC 1.1.1.35
   NAD-c0 + 3alpha,7alpha,12alpha,24-Tetrahydroxy-5beta-cholestanoyl-CoA-c0 ⇌ H+-c0 + NADH-c0 + 3alpha,7alpha,12alpha-Trihydroxy-5beta-24-oxocholestanoyl-CoA  (cytosol)
   Genes: NZ_KI912532_1_2270363_2272231

19. 3alpha,7alpha,12alpha,24-tetrahydroxy-5beta-cholestanoyl-CoA:NAD+ oxidoreductase, EC 1.1.1.35
   NAD-c0 + (24R,25R)-3alpha,7alpha,12alpha,24-Tetrahydroxy-5beta-cholestan-26- oyl-CoA ⇌ H+-c0 + NADH-c0 + 3alpha,7alpha,12alpha-Trihydroxy-5beta-24-oxocholestanoyl-CoA  (cytosol)
   Genes: NZ_KI912532_1_2270363_2272231

20. rxn03796, EC 2.3.1.16
   CoA-c0 + Benzoyl acetyl-CoA ⇌ H+-c0 + Acetyl-CoA-c0 + Benzoyl-CoA-c0  (cytosol)
   Genes: NZ_KI912532_1_2268105_2269373

21. Acyl-CoA:acetyl-CoA C-acyltransferase, EC 2.3.1.16
   Acetyl-CoA-c0 + Acyl-CoA-c0 ⇌ CoA-c0 + 3-Oxoacyl-CoA-c0  (cytosol)
   Genes: NZ_KI912532_1_2268105_2269373

22. (3S)-3-Hydroxyacyl-CoA:NAD+ oxidoreductase, EC 1.1.1.35
   NAD-c0 + (S)-3-Hydroxyacyl-CoA-c0 ⇌ H+-c0 + NADH-c0 + 3-Oxoacyl-CoA-c0  (cytosol)
   Genes: NZ_KI912532_1_2270363_2272231

23. (3S)-3-Hydroxyacyl-CoA:NAD+ oxidoreductase, EC 1.1.1.35
   NAD-c0 + (Hydroxymethylphenyl)succinyl-CoA-c0 ⇌ H+-c0 + NADH-c0 + Benzoylsuccinyl-CoA  (cytosol)
   Genes: NZ_KI912532_1_2270363_2272231

24. (S)-3-hydroxyacyl-CoA:NAD+ oxidoreductase, EC 1.1.1.35
   H+-c0 + NADH-c0 + 3-Oxoadipyl-CoA-c0 → NAD-c0 + (3S)-3-Hydroxyadipyl-CoA-c0  (cytosol)
   Genes: NZ_KI912532_1_2270363_2272231

25. (3S)-3-hydroxyacyl-CoA hydro-lyase, EC 4.2.1.17
   H2O-c0 + 5-Carboxy-2-pentenoyl-CoA ⇌ H+-c0 + (3S)-3-Hydroxyadipyl-CoA-c0  (cytosol)
   Genes: NZ_KI912532_1_2270378_2272243

26. (S)-3-Hydroxytetradecanoyl-CoA:NAD+ oxidoreductase, EC 1.1.1.35
   H+-c0 + NADH-c0 + 3-Oxotetradecanoyl-CoA-c0 → NAD-c0 + (S)-3-Hydroxytetradecanoyl-CoA-c0  (cytosol)
   Genes: NZ_KI912532_1_2270363_2272231

27. (S)-3-Hydroxytetradecanoyl-CoA hydro-lyase, EC 4.2.1.17
   (S)-3-Hydroxytetradecanoyl-CoA-c0 ⇌ H2O-c0 + (2E)-Tetradecenoyl-CoA-c0  (cytosol)
   Genes: NZ_KI912532_1_2270378_2272243

28. 3-Hydroxypropionyl-CoA hydro-lyase, EC 4.2.1.17
   3-Hydroxypropanoyl-CoA-c0 ⇌ H2O-c0 + Acrylyl-CoA-c0  (cytosol)
   Genes: NZ_KI912532_1_2270378_2272243

29. (S)-3-Hydroxydodecanoyl-CoA hydro-lyase, EC 4.2.1.17
   (S)-3-Hydroxydodecanoyl-CoA-c0 ⇌ H2O-c0 + (2E)-Dodecenoyl-CoA-c0  (cytosol)
   Genes: NZ_KI912532_1_2270378_2272243

30. (2S,3S)-3-Hydroxy-2-methylbutanoyl-CoA hydro-liase, EC 4.2.1.17
   2-methyl-3-hydroxy-butyryl-CoA-c0 ⇌ H2O-c0 + Tiglyl-CoA-c0  (cytosol)
   Genes: NZ_KI912532_1_2270378_2272243

31. Enoyl-CoA-hydratase-1, EC 4.2.1.17
   H2O-c0 + H+-c0 + Tiglyl-CoA-c0 ⇌ 3-Hydroxy-2-methyl-butyryl-CoA  (cytosol)
   Genes: NZ_KI912532_1_2270378_2272243

32. (S)-3-Hydroxyisobutyryl-CoA hydro-lyase, EC 4.2.1.17
   H2O-c0 + Methacrylyl-CoA-c0 ⇌ (S)-3-Hydroxyisobutyryl-CoA-c0  (cytosol)
   Genes: NZ_KI912532_1_2270378_2272243

33. (S)-3-Hydroxyhexadecanoyl-CoA hydro-lyase, EC 4.2.1.17
   (S)-3-Hydroxyhexadecanoyl-CoA-c0 ⇌ H2O-c0 + (2E)-Hexadecenoyl-CoA-c0  (cytosol)
   Genes: NZ_KI912532_1_2270378_2272243

34. (S)-Hydroxydecanoyl-CoA hydro-lyase, EC 4.2.1.17
   (S)-Hydroxydecanoyl-CoA-c0 ⇌ H2O-c0 + (2E)-Decenoyl-CoA-c0  (cytosol)
   Genes: NZ_KI912532_1_2270378_2272243

35. (S)-Hydroxyoctanoyl-CoA hydro-lyase, EC 4.2.1.17
   (S)-Hydroxyoctanoyl-CoA-c0 ⇌ H2O-c0 + (2E)-Octenoyl-CoA-c0  (cytosol)
   Genes: NZ_KI912532_1_2270378_2272243

36. (S)-Hydroxyhexanoyl-CoA hydro-lyase, EC 4.2.1.17
   (S)-Hydroxyhexanoyl-CoA-c0 ⇌ H2O-c0 + (2E)-Hexenoyl-CoA-c0  (cytosol)
   Genes: NZ_KI912532_1_2270378_2272243

37. cis-2-Methyl-5-isopropylhexa-2,5-dienoyl-CoA hydro-lyase, EC 4.2.1.17
   H2O-c0 + cis-2-Methyl-5-isopropylhexa-2,5-dienoyl-CoA ⇌ 3-Hydroxy-2,6-dimethyl-5-methylene-heptanoyl-CoA  (cytosol)
   Genes: NZ_KI912532_1_2270378_2272243

38. trans-2-Methyl-5-isopropylhexa-2,5-dienoyl-CoA hydro-lyase, EC 4.2.1.17
   H2O-c0 + trans-2-Methyl-5-isopropylhexa-2,5-dienoyl-CoA ⇌ 3-Hydroxy-2,6-dimethyl-5-methylene-heptanoyl-CoA  (cytosol)
   Genes: NZ_KI912532_1_2270378_2272243

39. (3S)-3-Hydroxyacyl-CoA hydro-lyase, EC 4.2.1.17
   (S)-3-Hydroxyacyl-CoA-c0 ⇌ H2O-c0 + trans-2-Enoyl-CoA  (cytosol)
   Genes: NZ_KI912532_1_2270378_2272243

40. (3R)-3-Hydroxyacyl-CoA hydro-lyase, EC 4.2.1.17
   (R)-3-Hydroxyacyl-CoA ⇌ H2O-c0 + cis-2,3-Dehydroacyl-CoA  (cytosol)
   Genes: NZ_KI912532_1_2270378_2272243

41. rxn07679, EC 4.2.1.17
   3-Hydroxy-OPC8-CoA ⇌ H2O-c0 + trans-2-Enoyl-OPC8-CoA  (cytosol)
   Genes: NZ_KI912532_1_2270378_2272243

42. rxn07683, EC 4.2.1.17
   3-Hydroxy-OPC6-CoA ⇌ H2O-c0 + trans-2-Enoyl-OPC6-CoA  (cytosol)
   Genes: NZ_KI912532_1_2270378_2272243

43. rxn07687, EC 4.2.1.17
   3-Hydroxy-OPC4-CoA ⇌ H2O-c0 + trans-2-Enoyl-OPC4-CoA  (cytosol)
   Genes: NZ_KI912532_1_2270378_2272243

44. 3-hydroxy-5-methylhex-4-enoyl-CoA hydro-lyase, EC 4.2.1.17
   H2O-c0 + (2E)-5-Methylhexa-2,4-dienoyl-CoA ⇌ 3-Hydroxy-5-methylhex-4-enoyl-CoA  (cytosol)
   Genes: NZ_KI912532_1_2270378_2272243

45. 3-hydroxy-5-methylhex-4-enoyl-CoA:NAD+ oxidoreductase, EC 1.1.1.35
   NAD-c0 + 3-Hydroxy-5-methylhex-4-enoyl-CoA ⇌ H+-c0 + NADH-c0 + 5-Methyl-3-oxo-4-hexenoyl-CoA  (cytosol)
   Genes: NZ_KI912532_1_2270363_2272231

46. rxn07680, EC 1.1.1.35
   NAD-c0 + 3-Hydroxy-OPC8-CoA ⇌ H+-c0 + NADH-c0 + 3-Oxo-OPC8-CoA  (cytosol)
   Genes: NZ_KI912532_1_2270363_2272231

47. rxn07681, EC 2.3.1.16
   Acetyl-CoA-c0 + OPC6-CoA ⇌ CoA-c0 + 3-Oxo-OPC8-CoA  (cytosol)
   Genes: NZ_KI912532_1_2268105_2269373

48. Lauroyl-CoA:acetyl-CoA C-acyltransferase, EC 2.3.1.16
   Acetyl-CoA-c0 + Lauroyl-CoA-c0 ⇌ CoA-c0 + 3-Oxotetradecanoyl-CoA-c0  (cytosol)
   Genes: NZ_KI912532_1_2268105_2269373

49. rxn07685, EC 2.3.1.16
   Acetyl-CoA-c0 + OPC4-CoA ⇌ CoA-c0 + 3-Oxo-OPC6-CoA  (cytosol)
   Genes: NZ_KI912532_1_2268105_2269373

50. rxn07689, EC 2.3.1.16
   Acetyl-CoA-c0 + (+)-7-Isojasmonic acid CoA ⇌ CoA-c0 + 3-Oxo-OPC4-CoA  (cytosol)
   Genes: NZ_KI912532_1_2268105_2269373

51. rxn07727, EC 2.3.1.16
   Acetyl-CoA-c0 + (4Z,7Z,10Z,13Z,16Z,19Z)-Docosahexaenoyl-CoA ⇌ CoA-c0 + (6Z,9Z,12Z,15Z,18Z,21Z)-3-Oxotetracosahexa-6,9,12,15,18,21-enoyl-CoA  (cytosol)
   Genes: NZ_KI912532_1_2268105_2269373

52. rxn07743, EC 2.3.1.16
   Acetyl-CoA-c0 + (4Z,7Z,10Z,13Z,16Z)-Docosapentaenoyl-CoA ⇌ CoA-c0 + (6Z,9Z,12Z,15Z,18Z)-3-Oxotetracosapenta-6,9,12,15,18-enoyl-CoA  (cytosol)
   Genes: NZ_KI912532_1_2268105_2269373

53. 7-methyl-3-oxo-6-octenoyl-CoA:acetyl-CoA C-acyltransferase, EC 2.3.1.16
   CoA-c0 + 7-Methyl-3-oxo-6-octenoyl-CoA ⇌ Acetyl-CoA-c0 + 5-Methylhex-4-enoyl-CoA  (cytosol)
   Genes: NZ_KI912532_1_2268105_2269373

54. 3-ketoacyl-CoA thiolase, EC 2.3.1.16
   CoA-c0 + 3-Oxostearoyl-CoA-c0 → H+-c0 + Acetyl-CoA-c0 + Palmitoyl-CoA-c0  (cytosol)
   Genes: NZ_KI912532_1_2268105_2269373

55. rxn07684, EC 1.1.1.35
   NAD-c0 + 3-Hydroxy-OPC6-CoA ⇌ H+-c0 + NADH-c0 + 3-Oxo-OPC6-CoA  (cytosol)
   Genes: NZ_KI912532_1_2270363_2272231

56. rxn07688, EC 1.1.1.35
   NAD-c0 + 3-Hydroxy-OPC4-CoA ⇌ H+-c0 + NADH-c0 + 3-Oxo-OPC4-CoA  (cytosol)
   Genes: NZ_KI912532_1_2270363_2272231

57. Enoyl-CoA hydratase, EC 4.2.1.17
   H2O-c0 + H+-c0 + Methacrylyl-CoA-c0 ⇌ 3-Hydroxyisobutyryl-CoA  (cytosol)
   Genes: NZ_KI912532_1_2270378_2272243

58. 3-Hydroxy-2-methylpropanoate:NAD+ oxidoreductase, EC 1.1.1.35
   NAD-c0 + (2R)-3-hydroxy-2-methylpropanoate ⇌ H+-c0 + NADH-c0 + (S)-Methylmalonate semialdehyde-c0  (cytosol)
   Genes: NZ_KI912532_1_2270363_2272231

59. 3-hydroxyacyl-CoA dehydratase (3-hydroxyoctadecanoyl-CoA), EC 4.2.1.17
   (S)-3-Hydroxyoctadecanoyl-CoA-c0 ⇌ H2O-c0 + (2E)-Octadecenoyl-CoA-c0  (cytosol)
   Genes: NZ_KI912532_1_2270378_2272243

60. (S)-3-Hydroxybutanoyl-CoA:NAD+ oxidoreductase, EC 1.1.1.35
   NAD-c0 + (S)-3-Hydroxybutyryl-CoA-c0 → H+-c0 + NADH-c0 + Acetoacetyl-CoA-c0  (cytosol)
   Genes: NZ_KI912532_1_2270363_2272231 Closed in the default model.

61. 3-hydroxyacyl-CoA dehydrogenase (3-oxooctadecanoyl-CoA), EC 1.1.1.35
   NAD-c0 + (S)-3-Hydroxyoctadecanoyl-CoA-c0 → H+-c0 + NADH-c0 + 3-Oxostearoyl-CoA-c0  (cytosol)
   Genes: NZ_KI912532_1_2270363_2272231

Subsystem: platensimycin biosynthesis